A KEGG organism pathway
Organism: Streptococcus sp. KHUD_015
Genes are placed on KEGG's reference pathway by orthology. The organism may not use every step.
Only part of this genome's gene assignments is listed here.

Reactions
  D-Glyceraldehyde 3-phosphate <=> Glycerone phosphate (R01015, EC 5.3.1.1). Catalysed by triosephosphate isomerase (TIM): tpiA (ACORHU_02610).
  Phosphoenolpyruvate => Oxaloacetate. Orthophosphate + Oxaloacetate <=> H2O + Phosphoenolpyruvate + CO2 (R00345, EC 4.1.1.31). Catalysed by phosphoenolpyruvate carboxylase: ppc (ACORHU_03755).

This pathway is Carbon fixation in photosynthetic organisms - Streptococcus sp. KHUD_015.
KEGG pathway stku00710
Class: Metabolism > Energy metabolism
